Cardiolipin Biosynthesis CL(i-15:0/i-15:0/i-15:0/16:0) (SMP0436237)

Organism: Homo sapiens
Category: Metabolite Pathway / Metabolic

Reactions among these elements
1. Dihydroxyacetone phosphate + NADH => Glycerol 3-phosphate + NAD; catalyst: Glycerol-3-phosphate dehydrogenase [NAD(+)], cytoplasmic (GPD1)
2. Isopentadecanoyl-CoA + Glycerol 3-phosphate => Coenzyme A + LysoPA(i-15:0/0:0); catalyst: Glycerol-3-phosphate acyltransferase

Proteins
Glycerol-3-phosphate dehydrogenase [NAD(+)], cytoplasmic (GPD1, P21695); 1-Acyl-sn-glycerol-3-phosphate acyltransferase epsilon (AGPAT5, Q9NUQ2); Phosphatidate cytidylyltransferase 2 (CDS2, O95674); CDP-diacylglycerol--glycerol-3-phosphate 3-phosphatidyltransferase, mitochondrial (PGS1, Q32NB8); Phosphatidylglycerophosphatase and protein-tyrosine phosphatase 1 (PTPMT1, Q8WUK0); Cardiolipin synthase (CRLS1, Q9UJA2); Glycerol-3-phosphate acyltransferase

Genes in the diagram
GPAM

Metabolites
CDP-DG(i-15:0/i-15:0); Coenzyme A; Cytidine monophosphate; Cytidine triphosphate; Dihydroxyacetone phosphate; Glycerol 3-phosphate; Hydrogen Ion; Isopentadecanoyl-CoA; LysoPA(i-15:0/0:0); NAD; NADH; PA(i-15:0/i-15:0); PG(16:0/16:0); Phosphate; Pyrophosphate; Water

Summary
Cardiolipin (CL) is an important component of the inner mitochondrial membrane where it constitutes about 20% of the total lipid composition. It is essential for the optimal function of numerous enzymes that are involved in mitochondrial energy metabolism (Wikipedia). Cardiolipin biosynthesis occurs mainly in the mitochondria, but there also exists an alternative synthesis route for CDP-diacylglycerol that takes place in the endoplasmic reticulum. This second route may supplement this pathway. All membrane-localized enzymes are coloured dark green in the image. First, dihydroxyacetone phosphate (or glycerone phosphate) from glycolysis is used by the cytosolic enzyme glycerol-3-phosphate dehydrogenase [NAD(+)] to synthesize sn-glycerol 3-phosphate. Second, the mitochondrial outer membrane enzyme glycerol-3-phosphate acyltransferase esterifies an acyl-group to the sn-1 position of sn-glycerol 3-phosphate to form 1-acyl-sn-glycerol 3-phosphate (lysophosphatidic acid or LPA). Third, the enzyme 1-acyl-sn-glycerol-3-phosphate acyltransferase converts LPA into phosphatidic acid (PA or 1,2-diacyl-sn-glycerol 3-phosphate) by esterifying an acyl-group to the sn-2 position of the glycerol backbone. PA is then transferred to the inner mitochondrial membrane to continue cardiolipin synthesis. Fourth, magnesium-dependent phosphatidate cytidylyltransferase catalyzes the conversion of PA into CDP-diacylglycerol. Fifth, CDP-diacylglycerol--glycerol-3-phosphate 3-phosphatidyltransferase synthesizes phosphatidylglycerophosphate (PGP). Sixth, phosphatidylglycerophosphatase and protein-tyrosine phosphatase dephosphorylates PGP to form phosphatidylglycerol (PG). Last, cardiolipin synthase catalyzes the synthesis of cardiolipin by transferring a phosphatidyl group from a second CDP-diacylglycerol to PG. It requires a divalent metal cation cofactor.

References
PMID 16678169, PMID 21173190, PMID 22409430, PMID 16460752, PMID 24549054, PMID 7772607, PMID 14702039, PMID 17974005